Pathway: Pentose phosphate pathway - Chlamydia psittaci CP3
KEGG pathway cpsc00030
Organism: Chlamydia psittaci CP3 (Prokaryotes > Bacteria > Chlamydiota > Chlamydia)
Derived from the reference map by orthology, which does not show that the pathway is active here.
Class: Metabolism > Carbohydrate metabolism

[Pentose phosphate pathway (Pentose phosphate cycle) (module M00004, complete in this genome)]
Step 1: beta-D-Glucose 6-phosphate => D-Glucono-1,5-lactone 6-phosphate. beta-D-Glucose 6-phosphate + NADP+ <=> D-Glucono-1,5-lactone 6-phosphate + NADPH + H+ (R02736, EC 1.1.1.363, 1.1.1.49). Catalysed by glucose-6-phosphate 1-dehydrogenase: zwf (B711_0623). Alternatively: beta-D-Glucose 6-phosphate + NAD+ <=> D-Glucono-1,5-lactone 6-phosphate + NADH + H+ (R10907, EC 1.1.1.363). Catalysed by glucose-6-phosphate 1-dehydrogenase: zwf.
Step 2: D-Glucono-1,5-lactone 6-phosphate => 6-Phospho-D-gluconate. D-Glucono-1,5-lactone 6-phosphate + H2O <=> 6-Phospho-D-gluconate (R02035, EC 3.1.1.31). Catalysed by 6-phosphogluconolactonase: pgl (B711_0622).
Step 3: 6-Phospho-D-gluconate => D-Ribulose 5-phosphate. 6-Phospho-D-gluconate + NADP+ <=> D-Ribulose 5-phosphate + CO2 + NADPH + H+ (R01528, EC 1.1.1.44). Catalysed by 6-phosphogluconate dehydrogenase: gnd (B711_0504). Alternatively: 6-Phospho-D-gluconate + NAD+ <=> D-Ribulose 5-phosphate + CO2 + NADH + H+ (R10221, EC 1.1.1.343). Catalysed by 6-phosphogluconate dehydrogenase: gnd.
Step 4: D-Ribulose 5-phosphate <=> D-Xylulose 5-phosphate (R01529, EC 5.1.3.1). Catalysed by ribulose-phosphate 3-epimerase: B711_0635.
Step 5: From the product of step 3: D-Ribulose 5-phosphate <=> D-Ribose 5-phosphate. D-Ribose 5-phosphate <=> D-Ribulose 5-phosphate (R01056, EC 5.3.1.6). Catalysed by ribose 5-phosphate isomerase A: rpiA (B711_0736).
Step 6: D-Ribose 5-phosphate + D-Xylulose 5-phosphate <=> Sedoheptulose 7-phosphate + D-Glyceraldehyde 3-phosphate. Sedoheptulose 7-phosphate + D-Glyceraldehyde 3-phosphate <=> D-Ribose 5-phosphate + D-Xylulose 5-phosphate (R01641, EC 2.2.1.1). Catalysed by transketolase: tkt (B711_0993).
Step 7: Sedoheptulose 7-phosphate + D-Glyceraldehyde 3-phosphate <=> D-Erythrose 4-phosphate + D-Fructose 6-phosphate (R08575, EC 2.2.1.2). Catalysed by transaldolase: tal (B711_0795).
Step 8: D-Erythrose 4-phosphate + D-Xylulose 5-phosphate <=> D-Fructose 6-phosphate + D-Glyceraldehyde 3-phosphate. D-Fructose 6-phosphate + D-Glyceraldehyde 3-phosphate <=> D-Erythrose 4-phosphate + D-Xylulose 5-phosphate (R01067, EC 2.2.1.1). Catalysed by transketolase: tkt.
Step 9: D-Fructose 6-phosphate <=> alpha-D-Glucose 6-phosphate. alpha-D-Glucose 6-phosphate <=> D-Fructose 6-phosphate (R13199, EC 5.3.1.9). Catalysed by glucose-6-phosphate isomerase: B711_0845.
Step 10: alpha-D-Glucose 6-phosphate <=> beta-D-Glucose 6-phosphate (R02739, EC 5.3.1.9). Catalysed by glucose-6-phosphate isomerase: B711_0845.

[Further reactions]
- D-Fructose 6-phosphate => D-Fructose 1,6-bisphosphate. ATP + D-Fructose 6-phosphate <=> ADP + D-Fructose 1,6-bisphosphate (R00756, EC 2.7.1.11). Catalysed by 6-phosphofructokinase 1: B711_0702.
- D-Fructose 1,6-bisphosphate <=> D-Glyceraldehyde 3-phosphate. D-Fructose 1,6-bisphosphate <=> Glycerone phosphate + D-Glyceraldehyde 3-phosphate (R01068, EC 4.1.2.13). Catalysed by fructose-bisphosphate aldolase, class I: B711_0576.
- D-Fructose 6-phosphate <=> D-Fructose 1,6-bisphosphate. Diphosphate + D-Fructose 6-phosphate <=> Orthophosphate + D-Fructose 1,6-bisphosphate (R00764, EC 2.7.1.90). Catalysed by diphosphate-dependent phosphofructokinase: B711_0704.
- alpha-D-Glucose 6-phosphate <=> beta-D-Fructose 6-phosphate (R02740, EC 5.3.1.9). Catalysed by glucose-6-phosphate isomerase: B711_0845.

[Modules complete in this genome]
- Pentose phosphate pathway (Pentose phosphate cycle) (M00004)
- Pentose phosphate pathway, oxidative phase, glucose-6P => ribulose-5P (M00006)
- Pentose phosphate pathway, non-oxidative phase, fructose-6P => ribose-5P (M00007)
